Pathway: mRNA surveillance pathway - Saccharolobus islandicus LAL14/1
KEGG pathway sic03015
Organism: Saccharolobus islandicus LAL14/1 (Prokaryotes > Archaea > Thermoproteota > Saccharolobus)
The steps and any description are KEGG's general ones. This genome's genes are matched to them by orthology.
Class: Genetic Information Processing > Translation

The mRNA surveillance pathway is a quality control mechanism that detects and degrades abnormal mRNAs. These pathways include nonsense-mediated mRNA decay (NMD), nonstop mRNA decay (NSD), and no-go decay (NGD). NMD is a mechanism that eliminates mRNAs containing premature translation-termination codons (PTCs). In vertebrates, PTCs trigger efficient NMD when located upstream of an exon junction complex (EJC). Upf3, together with Upf1 and Upf2, may signal the presence of the PTC to the 5'end of the transcript, resulting in decapping and rapid exonucleolytic digestion of the mRNA. In the NSD pathway, which targets mRNAs lacking termination codons, the ribosome is believed to translate through the 3' untranslated region and stall at the end of the poly(A) tail. NSD involves an eRF3-like protein, Ski7p, which is hypothesized to bind the empty A site of the ribosome and recruit the exosome to degrade the mRNA from the 3' end. NGD targets mRNAs with stalls in translation elongation for endonucleolytic cleavage in a process involving the Dom34 and Hbs1 proteins.

## Genes
- SiL_0129: Peptide chain release factor 1 (eRF1) [K03265]
- SiL_1891: putative RNA-binding protein [K06965]

## Related pathways
- Nucleocytoplasmic transport; RNA degradation
